ectogem-1.0 (pwendering/respiration_modelling): Reactions with no subsystem (part 4 of 8)
Organism: an organism or community that the file does not name
1866 reactions.

712. metacyc:GTP-CYCLOHYDRO-I-RXN (META44749)
   metacyc:GTP + metacyc:WATER -> metacyc:PROTON + metacyc:DIHYDRONEOPTERIN-P3 + metacyc:FORMATE  (cell)

713. metacyc:RXN-13707 (META49680)
   3 metacyc:OXYGEN-MOLECULE + 3 metacyc:NADPH + 2 metacyc:PROTON + metacyc:CPD-8606 <-> metacyc:CPD-8609 + metacyc:FORMATE + 4 metacyc:WATER + 3 metacyc:NADP  (cell)

714. metacyc:THIOESTER-RXN (META44789)
   metacyc:Saturated-Fatty-Acyl-CoA + metacyc:WATER -> metacyc:CPD66-39 + metacyc:CO-A + metacyc:PROTON  (cell)

715. metacyc:2.3.1.97-RXN (META43437)
   metacyc:TETRADECANOYL-COA + metacyc:GLYCYL-PEPTIDE <-> metacyc:N-TETRADECANOYLGLYCYL-PEPTIDE + metacyc:CO-A  (cell)

716. metacyc:RXN-13290 (META43590)
   metacyc:ATP + metacyc:CPD-14268 + metacyc:CO-A -> metacyc:AMP + metacyc:CPD-14269 + metacyc:PPI  (cell)

717. metacyc:RXN66-483 (META43920)
   metacyc:2-Me-Branched-234-Sat-FA + metacyc:ATP + metacyc:CO-A -> metacyc:AMP + metacyc:2-Me-Branched-234-Sat-Fatty-Acyl-CoA + metacyc:PPI  (cell)

718. metacyc:RXN-12978 (META44556)
   metacyc:ATP + metacyc:5Z8Z11Z14Z17Z-EICOSAPENTAENOATE + metacyc:CO-A -> metacyc:PPI + metacyc:AMP + metacyc:CPD-14018  (cell)

719. metacyc:2.3.1.23-RXN (META44573)
   metacyc:2-Lysophosphatidylcholines + metacyc:ACYL-COA <-> metacyc:CO-A + metacyc:PHOSPHATIDYLCHOLINE  (cell)

720. metacyc:RXN-12746 (META44605)
   metacyc:ATP + metacyc:CO-A + metacyc:CPD-13711 -> metacyc:AMP + metacyc:CPD-13754 + metacyc:PPI  (cell)

721. metacyc:R223-RXN (META44887)
   metacyc:ATP + metacyc:CPD-195 + metacyc:CO-A -> metacyc:AMP + metacyc:PPI + metacyc:CPD-196  (cell)

722. metacyc:RXN-12669 (META45783)
   metacyc:OXYGEN-MOLECULE + metacyc:CPD-196 -> metacyc:HYDROGEN-PEROXIDE + metacyc:CPD0-2108  (cell)

723. metacyc:RXN-13681 (META50155)
   metacyc:RETINAL + metacyc:OXYGEN-MOLECULE + metacyc:WATER <-> metacyc:RETINOATE + metacyc:HYDROGEN-PEROXIDE + metacyc:PROTON  (cell)

724. metacyc:PEROXID-RXN (META50612)
   metacyc:HYDROGEN-PEROXIDE + metacyc:Phenolic-Donors <-> 2 metacyc:WATER + 2 metacyc:Phenoxyl-rad-of-phenolic-donors  (cell)

725. metacyc:IMPCYCLOHYDROLASE-RXN (META44823)
   metacyc:IMP + metacyc:WATER <-> metacyc:PHOSPHORIBOSYL-FORMAMIDO-CARBOXAMIDE  (cell)

726. metacyc:AICARTRANSFORM-RXN (META49152)
   metacyc:AICAR + metacyc:10-FORMYL-THF <-> metacyc:PHOSPHORIBOSYL-FORMAMIDO-CARBOXAMIDE + metacyc:THF  (cell)

727. metacyc:GART-RXN (META47236)
   metacyc:5-PHOSPHO-RIBOSYL-GLYCINEAMIDE + metacyc:10-FORMYL-THF <-> metacyc:5-P-RIBOSYL-N-FORMYLGLYCINEAMIDE + metacyc:PROTON + metacyc:THF  (cell)

728. metacyc:GLYOHMETRANS-RXN (META50116)
   metacyc:SER + metacyc:THF <-> metacyc:GLY + metacyc:METHYLENE-THF + metacyc:WATER  (cell)

729. metacyc:TRIACYLGLYCEROL-LIPASE-RXN (META44839)
   metacyc:Triacylglycerols + metacyc:WATER -> metacyc:Carboxylates + metacyc:Diacylglycerides + metacyc:PROTON  (cell)

730. metacyc:RXN-13295 (META46827)
   metacyc:PROTON + metacyc:CPD-9965 + metacyc:MALONYL-COA -> metacyc:CPD-10283 + metacyc:CARBON-DIOXIDE + metacyc:CO-A  (cell)

731. metacyc:RXN-10700 (META45054)
   metacyc:CPD-11524 + metacyc:CO-A -> metacyc:ACETYL-COA + metacyc:CPD-11525  (cell)

732. metacyc:CARNITINE-O-ACETYLTRANSFERASE-RXN (META45296)
   metacyc:CARNITINE + metacyc:ACETYL-COA <-> metacyc:O-ACETYLCARNITINE + metacyc:CO-A  (cell)

733. metacyc:RXN-7790 (META45404)
   metacyc:2-OXOBUTANOATE + metacyc:NAD + metacyc:CO-A -> metacyc:PROPIONYL-COA + metacyc:NADH + metacyc:CARBON-DIOXIDE  (cell)

734. metacyc:PROPIONYL-COA-CARBOXY-RXN (META47807)
   metacyc:HCO3 + metacyc:PROPIONYL-COA + metacyc:ATP -> metacyc:PROTON + metacyc:Pi + metacyc:D-METHYL-MALONYL-COA + metacyc:ADP  (cell)

735. metacyc:DOPAMINE-BETA-MONOOXYGENASE-RXN (META46864)
   metacyc:DOPAMINE + metacyc:OXYGEN-MOLECULE + metacyc:PROTON + metacyc:ASCORBATE -> metacyc:NOREPINEPHRINE + metacyc:WATER + metacyc:L-DEHYDRO-ASCORBATE  (cell)

736. metacyc:S-FORMYLGLUTATHIONE-HYDROLASE-RXN (META44842)
   metacyc:CPD-548 + metacyc:WATER -> metacyc:GLUTATHIONE + metacyc:FORMATE + metacyc:PROTON  (cell)

737. metacyc:RXN-13961 (META50626)
   3 metacyc:OXYGEN-MOLECULE + 3 metacyc:NADPH + 2 metacyc:PROTON + metacyc:14-alpha-methylsteroids <-> 3 metacyc:NADP + metacyc:Delta-14-steroids + 4 metacyc:WATER + metacyc:FORMATE  (cell)

738. metacyc:1.5.1.9-RXN (META45064)
   metacyc:SACCHAROPINE + metacyc:WATER + metacyc:NAD -> metacyc:GLT + metacyc:NADH + metacyc:PROTON + metacyc:ALLYSINE  (cell)

739. metacyc:2.7.7.30-RXN (META46870)
   metacyc:GTP + metacyc:PROTON + metacyc:CPD-488 -> metacyc:GUANOSINE DIPHOSPHATE FUCOSE + metacyc:PPI  (cell)

740. metacyc:GALACTOSIDE-2-L-FUCOSYLTRANSFERASE-RXN (META48325)
   metacyc:Lactotetraosylceramides + metacyc:GUANOSINE DIPHOSPHATE FUCOSE <-> metacyc:III2-a-Fucosyllactotetraosylceramides + metacyc:PROTON + metacyc:GDP  (cell)

741. metacyc:RXN66-323 (META46882)
   metacyc:CPD-4187 + metacyc:PROTON + metacyc:NADPH -> metacyc:CHOLESTEROL + metacyc:NADP  (cell)

742. metacyc:ENZRXN-201-RXN (META48939)
   metacyc:BUTANOL + metacyc:NADP <-> metacyc:BUTANAL + metacyc:NADPH + metacyc:PROTON  (cell)

743. metacyc:RXN-10981 (META46911)
   metacyc:Acceptor + metacyc:ASCORBATE + 2 metacyc:PROTON -> metacyc:CPD-318 + metacyc:Donor-H2  (cell)

744. metacyc:RXN-3523 (META48373)
   2 metacyc:CPD-318 -> metacyc:ASCORBATE + metacyc:PROTON + metacyc:L-DEHYDRO-ASCORBATE  (cell)

745. metacyc:1.8.5.1-RXN (META42016)
   2 metacyc:GLUTATHIONE + metacyc:L-DEHYDRO-ASCORBATE -> metacyc:ASCORBATE + metacyc:PROTON + metacyc:OXIDIZED-GLUTATHIONE  (cell)

746. metacyc:1.8.4.7-RXN (META52893)
   metacyc:Xanthine-dehydrogenases + metacyc:OXIDIZED-GLUTATHIONE <-> metacyc:Xanthine-oxidases + 2 metacyc:GLUTATHIONE  (cell)

747. metacyc:GSHTRAN-RXN (META41790)
   metacyc:GLUTATHIONE + metacyc:RX -> metacyc:S-Substituted-Glutathione + metacyc:HX  (cell)

748. metacyc:RXN-9157 (META42605)
   metacyc:GLUTATHIONE + metacyc:CPD-9699 -> metacyc:CPD-9700 + metacyc:CYS-GLY  (cell)

749. metacyc:RXN-6622 (META45525)
   metacyc:CYS-GLY + metacyc:WATER -> metacyc:GLY + metacyc:CYS  (cell)

750. metacyc:RXN-10821 (META46134)
   metacyc:GLY + metacyc:CPD-207 -> metacyc:PROTON + metacyc:CO-A + metacyc:CPD-11715  (cell)

751. metacyc:RXN-10701 (META45633)
   metacyc:CPD-11528 + metacyc:CO-A -> metacyc:ACETYL-COA + metacyc:CPD-11529  (cell)

752. metacyc:GLUCOSAMINEPNACETYLTRANS-RXN (META47384)
   metacyc:D-GLUCOSAMINE-6-P + metacyc:ACETYL-COA -> metacyc:N-ACETYL-D-GLUCOSAMINE-6-P + metacyc:PROTON + metacyc:CO-A  (cell)

753. metacyc:RXN-11917 (META46006)
   metacyc:CPD-12897 + metacyc:CO-A -> metacyc:CPD-12902 + metacyc:ACETYL-COA  (cell)

754. metacyc:N-ACETYLTRANSFER-RXN (META48902)
   metacyc:GLT + metacyc:ACETYL-COA <-> metacyc:ACETYL-GLU + metacyc:PROTON + metacyc:CO-A  (cell)

755. metacyc:RXN-11246 (META46802)
   metacyc:CO-A + metacyc:CPD-12200 -> metacyc:ACETYL-COA + metacyc:CPD-201  (cell)

756. metacyc:SERINE-O-ACETTRAN-RXN (META49554)
   metacyc:SER + metacyc:ACETYL-COA <-> metacyc:CO-A + metacyc:ACETYLSERINE  (cell)

757. metacyc:ACSERLY-RXN (META49155)
   metacyc:HS + metacyc:ACETYLSERINE <-> metacyc:CYS + metacyc:ACET + metacyc:PROTON  (cell)

758. metacyc:DIHYDROFOLATEREDUCT-RXN (META46915)
   metacyc:NADPH + metacyc:PROTON + metacyc:DIHYDROFOLATE -> metacyc:NADP + metacyc:THF  (cell)

759. metacyc:RXN-2881 (META51354)
   metacyc:FORMALDEHYDE + metacyc:THF -> metacyc:WATER + metacyc:METHYLENE-THF  (cell)

760. metacyc:ACYLPHOSPHATASE-RXN (META45097)
   metacyc:WATER + metacyc:Acyl-Phosphates -> metacyc:Carboxylates + metacyc:PROTON + metacyc:Pi  (cell)

761. metacyc:RXN-12570 (META46940)
   metacyc:NADH + metacyc:PROTON + metacyc:K-HEXANOYL-COA -> metacyc:NAD + metacyc:OH-HEXANOYL-COA  (cell)

762. metacyc:DHBDEHYD-RXN (META43772)
   metacyc:NAD + metacyc:DIHYDRO-DIOH-BENZOATE -> metacyc:2-3-DIHYDROXYBENZOATE + metacyc:NADH + metacyc:PROTON  (cell)

763. metacyc:ALCOHOL-DEHYDROG-RXN (META46944)
   metacyc:ETOH + metacyc:NAD <-> metacyc:ACETALD + metacyc:NADH + metacyc:PROTON  (cell)

764. metacyc:PYRROLINECARBREDUCT-RXN (META47110)
   metacyc:NADH-P-OR-NOP + 2 metacyc:PROTON + metacyc:L-DELTA1-PYRROLINE_5-CARBOXYLATE -> metacyc:NAD-P-OR-NOP + metacyc:PRO  (cell)

765. metacyc:RXN-821 (META49581)
   metacyc:Acceptor + metacyc:PRO <-> metacyc:Donor-H2 + metacyc:PROTON + metacyc:L-DELTA1-PYRROLINE_5-CARBOXYLATE  (cell)

766. metacyc:RXN-13724 (META47214)
   metacyc:NADPH + metacyc:PROTON + metacyc:CPD-465 -> metacyc:PPI + metacyc:SQUALENE + metacyc:NADP  (cell)

767. metacyc:RXN-9369 (META48945)
   metacyc:CPD-9977 + metacyc:NADP -> metacyc:CPD-9978 + metacyc:PROTON + metacyc:NADPH  (cell)

768. metacyc:6-PHOSPHOFRUCTO-2-KINASE-RXN (META47257)
   metacyc:ATP + metacyc:FRUCTOSE-6P <-> metacyc:ADP + metacyc:CPD-535 + metacyc:PROTON  (cell)

769. metacyc:3.1.1.69-RXN (META47284)
   metacyc:CPD-452 + metacyc:WATER <-> metacyc:ACET + metacyc:PROTON + metacyc:CPD-1113  (cell)

770. metacyc:RXN-13198 (META47429)
   metacyc:PROPANOL + metacyc:NAD <-> metacyc:CPD-665 + metacyc:NADH + metacyc:PROTON  (cell)

771. metacyc:RXN-11403 (META47467)
   metacyc:PROTON + metacyc:L-DOPACHROME -> metacyc:DIHYDROXYINDOLE + metacyc:CARBON-DIOXIDE  (cell)

772. metacyc:PHOSPHASERSYN-RXN (META47519)
   metacyc:CDPDIACYLGLYCEROL + metacyc:SER <-> metacyc:L-1-PHOSPHATIDYL-SERINE + metacyc:CMP + metacyc:PROTON  (cell)

773. metacyc:RXN-13536 (META47558)
   metacyc:NADPH + metacyc:PROTON + metacyc:PHENYLACETALDEHYDE -> metacyc:NADP + metacyc:CPD-7035  (cell)

774. metacyc:1.1.1.34-RXN (META49062)
   2 metacyc:NADP + metacyc:CO-A + metacyc:MEVALONATE <-> 2 metacyc:NADPH + metacyc:3-HYDROXY-3-METHYL-GLUTARYL-COA + 2 metacyc:PROTON  (cell)

775. metacyc:HYDROXYMETHYLGLUTARYL-COA-LYASE-RXN (META47151)
   metacyc:3-HYDROXY-3-METHYL-GLUTARYL-COA -> metacyc:ACETYL-COA + metacyc:3-KETOBUTYRATE  (cell)

776. metacyc:2-ISOPROPYLMALATESYN-RXN (META49623)
   metacyc:ACETYL-COA + metacyc:WATER + metacyc:2-KETO-ISOVALERATE -> metacyc:CO-A + metacyc:PROTON + metacyc:3-CARBOXY-3-HYDROXY-ISOCAPROATE  (cell)

777. metacyc:1.2.1.27-RXN (META46850)
   metacyc:CO-A + metacyc:WATER + metacyc:CPD-12179 + metacyc:NAD -> metacyc:PROTON + metacyc:NADH + metacyc:PROPIONYL-COA + metacyc:HCO3  (cell)

778. metacyc:METHYLACETOACETYLCOATHIOL-RXN (META50170)
   metacyc:2-METHYL-ACETO-ACETYL-COA + metacyc:CO-A <-> metacyc:PROPIONYL-COA + metacyc:ACETYL-COA  (cell)

779. metacyc:CITSYN-RXN (META50576)
   metacyc:ACETYL-COA + metacyc:WATER + metacyc:OXALACETIC_ACID <-> metacyc:PROTON + metacyc:CO-A + metacyc:CIT  (cell)

780. metacyc:CITLY-RXN (META42842)
   metacyc:CIT -> metacyc:ACET + metacyc:OXALACETIC_ACID  (cell)

781. metacyc:PEPCARBOXYKIN-RXN (META46294)
   metacyc:ATP + metacyc:OXALACETIC_ACID -> metacyc:ADP + metacyc:CARBON-DIOXIDE + metacyc:PHOSPHO-ENOL-PYRUVATE  (cell)

782. metacyc:RXN-14223 (META48482)
   metacyc:ATP + metacyc:2-DEOXYRIBOSE <-> metacyc:DEOXY-RIBOSE-5P + metacyc:PROTON + metacyc:ADP  (cell)

783. metacyc:DLACTDEHYDROGNAD-RXN (META47567)
   metacyc:PYRUVATE + metacyc:NADH + metacyc:PROTON -> metacyc:D-LACTATE + metacyc:NAD  (cell)

784. metacyc:RXN-3341 (META44068)
   metacyc:NAD + metacyc:CPD-2961 -> metacyc:RIBULOSE-5P + metacyc:NADH + metacyc:CARBON-DIOXIDE  (cell)

785. metacyc:RXN-11932 (META45055)
   metacyc:CPD-12908 + metacyc:OXYGEN-MOLECULE + metacyc:NADH + metacyc:FERRICYTOCHROME-B5 -> metacyc:CPD-12909 + metacyc:FERROCYTOCHROME-B5 + metacyc:WATER + metacyc:NAD  (cell)

786. metacyc:RXN-12091 (META45187)
   metacyc:CPD-568 + metacyc:OXYGEN-MOLECULE + metacyc:WATER -> metacyc:PUTRESCINE + metacyc:CPD-10687 + metacyc:HYDROGEN-PEROXIDE  (cell)

787. metacyc:ALDEHYDE-OXIDASE-RXN (META50925)
   metacyc:Aldehydes + metacyc:OXYGEN-MOLECULE + metacyc:WATER <-> metacyc:PROTON + metacyc:Carboxylates + metacyc:HYDROGEN-PEROXIDE  (cell)

788. metacyc:RXN-12440 (META51388)
   2 metacyc:ASCORBATE + metacyc:PROTON + metacyc:HYDROGEN-PEROXIDE -> metacyc:L-DEHYDRO-ASCORBATE + metacyc:ASCORBATE + 2 metacyc:WATER  (cell)

789. metacyc:RETINYL-PALMITATE-ESTERASE-RXN (META45287)
   metacyc:CHOCOLA_A + metacyc:WATER -> metacyc:Retinols + metacyc:PALMITATE + metacyc:PROTON  (cell)

790. metacyc:RXN0-6377 (META47694)
   3 metacyc:NADH-P-OR-NOP + metacyc:NITRITE + 5 metacyc:PROTON -> 3 metacyc:NAD-P-OR-NOP + metacyc:AMMONIUM + 2 metacyc:WATER  (cell)

791. metacyc:DCMP-DEAMINASE-RXN (META45303)
   metacyc:DCMP + metacyc:WATER -> metacyc:DUMP + metacyc:AMMONIA  (cell)

792. metacyc:THYMIDYLATESYN-RXN (META45111)
   metacyc:DUMP + metacyc:METHYLENE-THF -> metacyc:TMP + metacyc:DIHYDROFOLATE  (cell)

793. metacyc:DTMPKI-RXN (META41809)
   metacyc:TMP + metacyc:ATP -> metacyc:TDP + metacyc:ADP  (cell)

794. metacyc:CREATINE-KINASE-RXN (META49187)
   metacyc:ATP + metacyc:CREATINE <-> metacyc:ADP + metacyc:CREATINE-P + metacyc:PROTON  (cell)

795. metacyc:P-PANTOCYSDECARB-RXN (META47819)
   metacyc:PROTON + metacyc:R-4-PHOSPHOPANTOTHENOYL-L-CYSTEINE -> metacyc:CARBON-DIOXIDE + metacyc:PANTETHEINE-P  (cell)

796. metacyc:PANTEPADENYLYLTRAN-RXN (META49702)
   metacyc:ATP + metacyc:PROTON + metacyc:PANTETHEINE-P -> metacyc:PPI + metacyc:DEPHOSPHO-COA  (cell)

797. metacyc:DEPHOSPHOCOAKIN-RXN (META42514)
   metacyc:ATP + metacyc:DEPHOSPHO-COA -> metacyc:ADP + metacyc:PROTON + metacyc:CO-A  (cell)

798. metacyc:RXN-13805 (META46901)
   metacyc:GLYCEROL-3P + metacyc:CPD-14772 <-> metacyc:CO-A + metacyc:CPD-14828  (cell)

799. metacyc:ATP-CITRATE-PRO-S--LYASE-RXN (META47085)
   metacyc:ATP + metacyc:CIT + metacyc:CO-A -> metacyc:Pi + metacyc:ACETYL-COA + metacyc:OXALACETIC_ACID + metacyc:ADP  (cell)

800. metacyc:ASPAMINOTRANS-RXN (META47142)
   metacyc:L-ASPARTATE + metacyc:2-KETOGLUTARATE <-> metacyc:GLT + metacyc:OXALACETIC_ACID  (cell)

801. metacyc:RXN-13697 (META49425)
   metacyc:L-ASPARTATE + metacyc:2-KETOGLUTARATE <-> metacyc:OXALACETIC_ACID + metacyc:GLT  (cell)

802. metacyc:RXN-11737 (META44317)
   metacyc:L-CYSTEATE + metacyc:2-KETOGLUTARATE <-> metacyc:GLT + metacyc:CPD-380  (cell)

803. metacyc:BRANCHED-CHAINAMINOTRANSFERVAL-RXN (META44852)
   metacyc:VAL + metacyc:2-KETOGLUTARATE <-> metacyc:GLT + metacyc:2-KETO-ISOVALERATE  (cell)

804. metacyc:GLUTAMATE-N-ACETYLTRANSFERASE-RXN (META45572)
   metacyc:N-ALPHA-ACETYLORNITHINE + metacyc:GLT -> metacyc:L-ORNITHINE + metacyc:ACETYL-GLU  (cell)

805. metacyc:ORNITHINE--OXO-ACID-AMINOTRANSFERASE-RXN (META49276)
   metacyc:2-Oxo-carboxylates + metacyc:L-ORNITHINE <-> metacyc:Amino-Acids-20 + metacyc:L-GLUTAMATE_GAMMA-SEMIALDEHYDE  (cell)

806. metacyc:ORNITHINE-GLU-AMINOTRANSFORASE-RXN (META50286)
   metacyc:L-ORNITHINE + metacyc:2-KETOGLUTARATE <-> metacyc:GLT + metacyc:L-GLUTAMATE_GAMMA-SEMIALDEHYDE  (cell)

807. metacyc:2.6.1.22-RXN (META46385)
   metacyc:CPD-466 + metacyc:2-KETOGLUTARATE <-> metacyc:GLT + metacyc:CH3-MALONATE-S-ALD  (cell)

808. metacyc:PSERTRANSAMPYR-RXN (META47600)
   metacyc:GLT + metacyc:3OH-4P-OH-ALPHA-KETOBUTYRATE <-> metacyc:2-KETOGLUTARATE + metacyc:4-PHOSPHONOOXY-THREONINE  (cell)

809. metacyc:RXN-10721 (META45940)
   metacyc:2-KETOGLUTARATE + metacyc:3-HYDROXY-L-KYNURENINE -> metacyc:GLT + metacyc:CPD-11552  (cell)

810. metacyc:RXN-10722 (META46544)
   metacyc:CPD-11552 -> metacyc:XANTHURENATE + metacyc:WATER + metacyc:PROTON  (cell)

811. metacyc:RXN-7609 (META45305)
   metacyc:GMP + metacyc:WATER -> metacyc:GUANOSINE + metacyc:Pi  (cell)

812. metacyc:RXN0-366 (META46694)
   metacyc:GUANOSINE + metacyc:WATER -> metacyc:GUANINE + metacyc:RIBOSE  (cell)

813. metacyc:RIBOKIN-RXN (META41963)
   metacyc:ATP + metacyc:RIBOSE -> metacyc:ADP + metacyc:RIBOSE-5P + metacyc:PROTON  (cell)

814. metacyc:BILIVERDIN-REDUCTASE-RXN (META47891)
   metacyc:NADH-P-OR-NOP + metacyc:BILIVERDINE + metacyc:PROTON -> metacyc:NAD-P-OR-NOP + metacyc:BILIRUBIN  (cell)

815. metacyc:RXN66-18 (META41914)
   metacyc:NAD-P-OR-NOP + metacyc:CPD-8613 -> metacyc:NADH-P-OR-NOP + metacyc:CPD-8614 + metacyc:CARBON-DIOXIDE  (cell)

816. metacyc:RXN-7978 (META48040)
   metacyc:OXYGEN-MOLECULE + metacyc:CPD1F-130 + metacyc:PROTON + metacyc:NADH-P-OR-NOP -> metacyc:NAD-P-OR-NOP + metacyc:CPD1F-131 + metacyc:WATER  (cell)

817. metacyc:RXN-13159 (META45310)
   2 metacyc:2-AMINOPHENOL + metacyc:OXYGEN-MOLECULE <-> 2 metacyc:CPD-14152 + 2 metacyc:WATER  (cell)

818. metacyc:RXN-13160 (META45908)
   metacyc:Acceptor + 2 metacyc:CPD-14152 -> metacyc:ISOPHENOXAZINE + metacyc:Donor-H2  (cell)

819. metacyc:O-AMINOPHENOL-OXIDASE-RXN (META48271)
   metacyc:Acceptor + 2 metacyc:2-AMINOPHENOL + metacyc:OXYGEN-MOLECULE <-> metacyc:Donor-H2 + metacyc:ISOPHENOXAZINE + 2 metacyc:WATER  (cell)

820. metacyc:HOMOACONITATE-HYDRATASE-RXN (META45311)
   metacyc:HOMO-CIS-ACONITATE + metacyc:WATER -> metacyc:HOMO-I-CIT  (cell)

821. metacyc:ENOYL-COA-HYDRAT-RXN (META45373)
   metacyc:TRANS-D2-ENOYL-COA + metacyc:WATER -> metacyc:L-3-HYDROXYACYL-COA  (cell)

822. metacyc:GTP-CYCLOHYDRO-II-RXN (META45376)
   metacyc:GTP + 3 metacyc:WATER -> 2 metacyc:PROTON + metacyc:PPI + metacyc:DIAMINO-OH-PHOSPHORIBOSYLAMINO-PYR + metacyc:FORMATE  (cell)

823. metacyc:RIBOFLAVINSYNDEAM-RXN (META51267)
   metacyc:DIAMINO-OH-PHOSPHORIBOSYLAMINO-PYR + metacyc:WATER -> metacyc:CPD-602 + metacyc:AMMONIA  (cell)

824. metacyc:RIBOFLAVINSYNREDUC-RXN (META51687)
   metacyc:NADPH + metacyc:CPD-602 + metacyc:PROTON -> metacyc:NADP + metacyc:CPD-1086  (cell)

825. metacyc:GLYCEROL-DEHYDROGENASE-NADP+-RXN (META49413)
   metacyc:GLYCEROL + metacyc:NADP <-> metacyc:GLYCERALD + metacyc:PROTON + metacyc:NADPH  (cell)

826. metacyc:RXN0-6725 (META47897)
   metacyc:L-1-PHOSPHATIDYL-ETHANOLAMINE + metacyc:WATER <-> metacyc:Fatty-Acids + metacyc:PROTON + metacyc:2-LYSOPHOSPHATIDYLETHANOLAMINES  (cell)

827. metacyc:THI-P-SYN-RXN (META47914)
   metacyc:THZ-P + metacyc:PROTON + metacyc:AMINO-HYDROXYMETHYL-METHYLPYRIMIDINE-PP -> metacyc:PPI + metacyc:THIAMINE-P  (cell)

828. metacyc:RXNQT-4191 (META46189)
   metacyc:THIAMINE-P + metacyc:WATER -> metacyc:THIAMINE + metacyc:Pi  (cell)

829. metacyc:THIAMIN-PYROPHOSPHOKINASE-RXN (META50356)
   metacyc:THIAMINE + metacyc:ATP -> metacyc:AMP + metacyc:PROTON + metacyc:THIAMINE-PYROPHOSPHATE  (cell)

830. metacyc:MEPROPCOA-FAD-RXN (META47994)
   metacyc:PROTON + metacyc:ISOBUTYRYL-COA + metacyc:FAD -> metacyc:METHACRYLYL-COA + metacyc:FADH2  (cell)

831. metacyc:METHYLACYLYLCOA-HYDROXY-RXN (META50748)
   metacyc:CPD-12173 <-> metacyc:METHACRYLYL-COA + metacyc:WATER  (cell)

832. metacyc:RXN-1602 (META45426)
   metacyc:Diacylglycerides + metacyc:WATER -> metacyc:CPD-409 + metacyc:Fatty-Acids  (cell)

833. metacyc:RXN-1603 (META46162)
   metacyc:CPD-409 -> metacyc:CPD-504  (cell)

834. metacyc:RXN-12383 (META46482)
   2 metacyc:DIACYLGLYCEROL <-> metacyc:CPD-409 + metacyc:Triacylglycerols  (cell)

835. metacyc:NUCLEOSIDE-TRIPHOSPHATASE-RXN (META45472)
   metacyc:Nucleoside-Triphosphates + metacyc:WATER -> metacyc:Nucleoside-Diphosphates + metacyc:Pi + metacyc:PROTON  (cell)

836. metacyc:RXN-12720 (META48013)
   metacyc:ATP + 2 metacyc:PROTON + metacyc:SELENATE -> metacyc:PPI + metacyc:CPD-13713  (cell)

837. metacyc:SERINE-C-PALMITOYLTRANSFERASE-RXN (META48122)
   metacyc:SER + metacyc:PROTON + metacyc:PALMITYL-COA -> metacyc:CO-A + metacyc:DEHYDROSPHINGANINE + metacyc:CARBON-DIOXIDE  (cell)

838. metacyc:RXN-7904 (META47158)
   metacyc:Long-Chain-Fatty-Acids + metacyc:ATP + metacyc:CO-A -> metacyc:AMP + metacyc:Long-Chain-Acyl-CoAs + metacyc:PPI  (cell)

839. metacyc:RXN-1623 (META46919)
   metacyc:Long-Chain-Acyl-CoAs + metacyc:ACYL-SN-GLYCEROL-3P -> metacyc:L-PHOSPHATIDATE + metacyc:CO-A  (cell)

840. metacyc:RXN-13614 (META47856)
   metacyc:ATP + metacyc:CPD-3617 + metacyc:CO-A -> metacyc:AMP + metacyc:CPD-10267 + metacyc:PPI  (cell)

841. metacyc:RXN-13615 (META48600)
   metacyc:ETF-Oxidized + metacyc:CPD-10267 -> metacyc:ETF-Reduced + metacyc:T2-DECENOYL-COA  (cell)

842. metacyc:DIENOYLCOAREDUCT-RXN (META51696)
   metacyc:NADP + metacyc:T2-DECENOYL-COA <-> metacyc:NADPH + metacyc:PROTON + metacyc:T2-C4-DECADIENYL-COA  (cell)

843. metacyc:RXN-7873 (META48203)
   metacyc:GLUCOSAMINYL-ETCETERA-MANNOSYL-R + metacyc:UDP-N-ACETYL-D-GLUCOSAMINE <-> metacyc:GLUCOSAMINYL-14-ETCETERA-MANNOSYL-R + metacyc:UDP + metacyc:PROTON  (cell)

844. metacyc:RXN-12610 (META48317)
   metacyc:CPD-13576 + 2 metacyc:PROTON + metacyc:AMINO-HYDROXYMETHYL-METHYLPYRIMIDINE-PP -> metacyc:PPI + metacyc:THIAMINE-P + metacyc:CARBON-DIOXIDE  (cell)

845. metacyc:ENZRXN-161-RXN (META48344)
   metacyc:BUTANAL + metacyc:NADH + metacyc:PROTON -> metacyc:BUTANOL + metacyc:NAD  (cell)

846. metacyc:RXN66-353 (META44466)
   metacyc:PREGNENOLONE + metacyc:NAD -> metacyc:NADH + metacyc:PROTON + metacyc:CPD66-28  (cell)

847. metacyc:THIOPURINE-S-METHYLTRANSFERASE-RXN (META48390)
   metacyc:Thiopurines + metacyc:S-ADENOSYLMETHIONINE <-> metacyc:Thiopurine-Methylethers + metacyc:PROTON + metacyc:ADENOSYL-HOMO-CYS  (cell)

848. metacyc:DIHYDROKAEMPFEROL-4-REDUCTASE-RXN (META48395)
   metacyc:DIHYDROKAEMPFEROL-CMPD + 2 metacyc:PROTON + metacyc:NADPH -> metacyc:LEUCOPELARGONIDIN-CMPD + metacyc:NADP  (cell)

849. metacyc:MALIC-NADP-RXN (META49459)
   metacyc:MAL + metacyc:NADP -> metacyc:PYRUVATE + metacyc:NADPH + metacyc:CARBON-DIOXIDE  (cell)

850. metacyc:RXN-12066 (META43612)
   metacyc:PHE + metacyc:OXYGEN-MOLECULE + metacyc:NADPH -> metacyc:CPD-13029 + metacyc:NADP + metacyc:WATER  (cell)

851. metacyc:RXN-12398 (META45484)
   metacyc:CPD-13376 + metacyc:WATER -> metacyc:GALACTOSE + metacyc:CPD-13375  (cell)

852. metacyc:RXN-11244 (META45603)
   metacyc:P-COUMAROYL-COA + metacyc:WATER -> metacyc:CPD-12199  (cell)

853. metacyc:RXN-11245 (META46205)
   metacyc:NAD + metacyc:CPD-12199 -> metacyc:NADH + metacyc:CPD-12200 + metacyc:PROTON  (cell)

854. metacyc:R23-RXN (META48443)
   metacyc:NADH + metacyc:PROTON + metacyc:OXALO-SUCCINATE -> metacyc:THREO-DS-ISO-CITRATE + metacyc:NAD  (cell)

855. metacyc:RXN-12789 (META45019)
   metacyc:CPD-4143 + metacyc:NAD -> metacyc:CPD-13793 + metacyc:NADH + metacyc:PROTON  (cell)

856. metacyc:RXN-7979 (META48502)
   metacyc:OXYGEN-MOLECULE + metacyc:CPD1F-131 + metacyc:PROTON + metacyc:NADH-P-OR-NOP -> metacyc:NAD-P-OR-NOP + metacyc:CPD1F-133 + metacyc:WATER  (cell)

857. metacyc:LEUKOTRIENE-A4-HYDROLASE-RXN (META45612)
   metacyc:WATER + metacyc:CPD-8892 -> metacyc:6Z8E10E14Z-5S12R-512-DIHYDROXYI  (cell)

858. metacyc:RXN-5581 (META45614)
   metacyc:NAD-P-OR-NOP + metacyc:INDOLE_ACETALDEHYDE + metacyc:WATER -> metacyc:INDOLE ACETATE AUXIN + metacyc:NADH-P-OR-NOP + 2 metacyc:PROTON  (cell)

859. metacyc:2.4.1.198-RXN (META48540)
   metacyc:L-1-phosphatidyl-inositols + metacyc:UDP-N-ACETYL-D-GLUCOSAMINE <-> metacyc:CPD-452 + metacyc:PROTON + metacyc:UDP  (cell)

860. metacyc:RXN-2962 (META48548)
   metacyc:NAD-P-OR-NOP + metacyc:S-HYDROXYMETHYLGLUTATHIONE <-> metacyc:NADH-P-OR-NOP + metacyc:PROTON + metacyc:CPD-548  (cell)

861. metacyc:1.1.1.271-RXN (META48654)
   metacyc:GDP-4-DEHYDRO-6-DEOXY-D-MANNOSE + metacyc:NADPH + metacyc:PROTON -> metacyc:CPD-13118 + metacyc:NADP  (cell)

862. metacyc:RXN-7911 (META49527)
   metacyc:TRANS-D2-ENOYL-COA + metacyc:NADP <-> metacyc:TETRADEHYDROACYL-COA + metacyc:PROTON + metacyc:NADPH  (cell)

863. metacyc:RXN-11662 (META48688)
   metacyc:NAD + metacyc:S-3-HYDROXYBUTANOYL-COA <-> metacyc:NADH + metacyc:PROTON + metacyc:ACETOACETYL-COA  (cell)

864. metacyc:3-HYDROXYBUTYRYL-COA-DEHYDROGENASE-RXN (META49979)
   metacyc:NADPH + metacyc:ACETOACETYL-COA + metacyc:PROTON -> metacyc:NADP + metacyc:S-3-HYDROXYBUTANOYL-COA  (cell)

865. metacyc:RXN-11667 (META51306)
   metacyc:S-3-HYDROXYBUTANOYL-COA <-> metacyc:CROTONYL-COA + metacyc:WATER  (cell)

866. metacyc:AMINOACYLASE-RXN (META45636)
   metacyc:N-Acylated-Aliphatic-Amino-Acids + metacyc:WATER <-> metacyc:Carboxylates + metacyc:Aliphatic-L-Amino-Acids  (cell)

867. metacyc:1.2.99.7-RXN (META49059)
   metacyc:Aldehydes + metacyc:Acceptor + metacyc:WATER <-> metacyc:Donor-H2 + metacyc:Carboxylates + metacyc:PROTON  (cell)

868. metacyc:RXN-708 (META48745)
   metacyc:CPD-4141 + metacyc:NADPH + metacyc:PROTON -> metacyc:CPD-707 + metacyc:NADP  (cell)

869. metacyc:L-XYLULOSE-REDUCTASE-RXN (META49607)
   metacyc:XYLITOL + metacyc:NADP <-> metacyc:L-XYLULOSE + metacyc:NADPH + metacyc:PROTON  (cell)

870. metacyc:RXN-10911 (META48760)
   metacyc:DIHYDROXYPHENYLGLYCOLALDEHYDE + metacyc:NADH + metacyc:PROTON -> metacyc:CPD-11878 + metacyc:NAD  (cell)

871. metacyc:RXN-11933 (META45788)
   metacyc:CPD-12909 + metacyc:NAD -> metacyc:CPD-12910 + metacyc:CARBON-DIOXIDE + metacyc:NADH  (cell)

872. metacyc:RXN0-4401 (META47037)
   metacyc:NADH + metacyc:WATER -> metacyc:NMNH + metacyc:AMP + 2 metacyc:PROTON  (cell)

873. metacyc:GALACTOSIDE-3-FUCOSYLTRANSFERASE-RXN (META48802)
   metacyc:GUANOSINE DIPHOSPHATE FUCOSE + metacyc:B-D-Gal-14-B-D-NAcGln-Glglycopeptides <-> metacyc:GDP + metacyc:CPD-8594 + metacyc:PROTON  (cell)

874. metacyc:ISPH2-RXN (META48900)
   metacyc:PROTON + metacyc:NADH-P-OR-NOP + metacyc:HYDROXY-METHYL-BUTENYL-DIP -> metacyc:NAD-P-OR-NOP + metacyc:WATER + metacyc:DELTA3-ISOPENTENYL-PP  (cell)

875. metacyc:IPPISOM-RXN (META45598)
   metacyc:DELTA3-ISOPENTENYL-PP <-> metacyc:CPD-4211  (cell)

876. metacyc:RXN-7810 (META43666)
   metacyc:CPD-7109 + metacyc:CPD-4211 -> metacyc:PPI + metacyc:CPD-7105  (cell)

877. metacyc:RXN-7811 (META44579)
   metacyc:3-METHYL-1-246-TRIHYDROXYPHENYLBUTAN + metacyc:CPD-4211 -> metacyc:CPD-7109 + metacyc:PPI + metacyc:PROTON  (cell)

878. metacyc:RXN-4224 (META48980)
   metacyc:CPD-4142 + metacyc:NADPH + metacyc:PROTON -> metacyc:CPD-4143 + metacyc:NADP  (cell)

879. metacyc:RXN-9370 (META49679)
   metacyc:CPD-9976 + metacyc:NADP <-> metacyc:CPD-9978 + metacyc:PROTON + metacyc:NADPH  (cell)

880. metacyc:CYTIDINEKIN-RXN (META48994)
   metacyc:CYTIDINE + metacyc:GTP <-> metacyc:CMP + metacyc:GDP + metacyc:PROTON  (cell)

881. metacyc:SAMDECARB-RXN (META49020)
   metacyc:S-ADENOSYLMETHIONINE + metacyc:PROTON -> metacyc:CARBON-DIOXIDE + metacyc:S-ADENOSYLMETHIONINAMINE  (cell)

882. metacyc:SPERMINE-SYNTHASE-RXN (META49384)
   metacyc:SPERMIDINE + metacyc:S-ADENOSYLMETHIONINAMINE -> metacyc:SPERMINE + metacyc:PROTON + metacyc:5-METHYLTHIOADENOSINE  (cell)

883. metacyc:RXN-12611 (META49057)
   metacyc:CPD-13575 + 2 metacyc:PROTON + metacyc:AMINO-HYDROXYMETHYL-METHYLPYRIMIDINE-PP -> metacyc:PPI + metacyc:THIAMINE-P + metacyc:CARBON-DIOXIDE  (cell)

884. metacyc:RXN-12303 (META49082)
   metacyc:PLASTOQUINONE + metacyc:NADH-P-OR-NOP + metacyc:PROTON <-> metacyc:NAD-P-OR-NOP + metacyc:PLASTOQUINOL-1  (cell)

885. metacyc:RXN66-313 (META42037)
   metacyc:NAD-P-OR-NOP + metacyc:CPD-4577 -> metacyc:NADH-P-OR-NOP + metacyc:CARBON-DIOXIDE + metacyc:CPD-4578  (cell)

886. metacyc:GLUCOSE-1-DEHYDROGENASE-RXN (META49614)
   metacyc:NAD-P-OR-NOP + metacyc:GLC <-> metacyc:NADH-P-OR-NOP + metacyc:GLC-D-LACTONE + metacyc:PROTON  (cell)

887. metacyc:RXN-11334 (META44925)
   metacyc:Acceptor + metacyc:D-Glucose <-> metacyc:GLC-D-LACTONE + metacyc:Donor-H2  (cell)

888. metacyc:RXN0-6372 (META49111)
   2 metacyc:PROTON + metacyc:GLC-D-LACTONE + 2 metacyc:E- <-> metacyc:GLC  (cell)

889. metacyc:RXN0-6373 (META47925)
   metacyc:Ubiquinones + metacyc:GLC -> metacyc:GLC-D-LACTONE + metacyc:Ubiquinols  (cell)

890. metacyc:RXN-11039 (META50892)
   metacyc:ACETALD + metacyc:Ubiquinols -> metacyc:Ubiquinones + metacyc:ETOH  (cell)

891. metacyc:RXN-11496 (META48680)
   metacyc:Ubiquinones + metacyc:PYRUVATE + metacyc:WATER -> metacyc:Ubiquinols + metacyc:ACET + metacyc:CARBON-DIOXIDE  (cell)

892. metacyc:RXN-8092 (META51651)
   metacyc:ACETALD + metacyc:OXYGEN-MOLECULE + metacyc:WATER <-> metacyc:PROTON + metacyc:ACET + metacyc:HYDROGEN-PEROXIDE  (cell)

893. metacyc:RXN-12777 (META49117)
   metacyc:PROTON + metacyc:MALONYL-COA + metacyc:GAMMA-LINOLENOYL-COA -> metacyc:CPD-14404 + metacyc:CARBON-DIOXIDE + metacyc:CO-A  (cell)

894. metacyc:RXN-11213 (META48161)
   metacyc:NAD + metacyc:CO-A + metacyc:WATER + metacyc:CH3-MALONATE-S-ALD -> metacyc:NADH + metacyc:HCO3 + metacyc:PROPIONYL-COA + metacyc:PROTON  (cell)

895. metacyc:RXN-12561 (META51360)
   metacyc:PROPIONYL-COA + metacyc:ACETYL-COA <-> metacyc:CO-A + metacyc:CPD-13534  (cell)

896. metacyc:KETOACYLCOATHIOL-RXN (META48193)
   metacyc:3-KETOACYL-COA + metacyc:CO-A -> metacyc:Saturated-Fatty-Acyl-CoA + metacyc:ACETYL-COA  (cell)

897. metacyc:CHOLINE-O-ACETYLTRANSFERASE-RXN (META50743)
   metacyc:ACETYL-COA + metacyc:CHOLINE <-> metacyc:CO-A + metacyc:ACETYLCHOLINE  (cell)

898. metacyc:RXN-8988 (META48213)
   metacyc:GTP + metacyc:CO-A + metacyc:ITACONATE -> metacyc:Pi + metacyc:GDP + metacyc:CPD-1137  (cell)

899. metacyc:2.4.1.221-RXN (META47836)
   metacyc:Protein-Serines + metacyc:CPD-13118 <-> metacyc:L-fucose-protein-serine + metacyc:GDP  (cell)

900. metacyc:GDPKIN-RXN (META50684)
   metacyc:ATP + metacyc:GDP -> metacyc:GTP + metacyc:ADP  (cell)

901. metacyc:GTPPYPHOSKIN-RXN (META45962)
   metacyc:ATP + metacyc:GTP -> metacyc:AMP + metacyc:GDP-TP  (cell)

902. metacyc:3.6.5.3-RXN (META47989)
   metacyc:GTP + metacyc:WATER -> metacyc:GDP + metacyc:Pi + metacyc:PROTON  (cell)

903. metacyc:RXN-14224 (META49239)
   metacyc:NAD + metacyc:WATER + metacyc:CPD-15163 <-> 2 metacyc:PROTON + metacyc:NADH + metacyc:CPD-661  (cell)

904. metacyc:PHENYLALANINE-DECARBOXYLASE-RXN (META49259)
   metacyc:PHE + metacyc:PROTON -> metacyc:CARBON-DIOXIDE + metacyc:PHENYLETHYLAMINE  (cell)

905. metacyc:1.1.1.178-RXN (META49286)
   metacyc:NAD + metacyc:2-METHYL-3-HYDROXY-BUTYRYL-COA <-> metacyc:NADH + metacyc:2-METHYL-ACETO-ACETYL-COA + metacyc:PROTON  (cell)

906. metacyc:RXN-13414 (META49318)
   metacyc:SPERMIDINE + metacyc:NAD <-> metacyc:CPD-14378 + metacyc:PROTON + metacyc:NADH  (cell)

907. metacyc:RXN-600 (META49342)
   metacyc:CPD-474 + 2 metacyc:PROTON + metacyc:NADPH -> metacyc:CPD-590 + metacyc:NADP  (cell)

908. metacyc:RXN-13191 (META49811)
   3 metacyc:OXYGEN-MOLECULE + 3 metacyc:NADPH + 2 metacyc:PROTON + metacyc:MG-PROTOPORPHYRIN-MONOMETHYL-ESTER <-> metacyc:DIVINYL-PROTOCHLOROPHYLLIDE-A + 5 metacyc:WATER + 3 metacyc:NADP  (cell)

909. metacyc:RXN-12623 (META45811)
   metacyc:WATER + metacyc:Chitodextrins -> metacyc:CHITOBIOSE  (cell)

910. metacyc:RXN0-1603 (META45816)
   metacyc:XTP + metacyc:WATER -> metacyc:XANTHOSINE-5-PHOSPHATE + metacyc:PROTON + metacyc:PPI  (cell)

911. metacyc:1.5.1.20-RXN (META49386)
   metacyc:NAD + metacyc:5-METHYL-THF <-> metacyc:NADH + metacyc:PROTON + metacyc:METHYLENE-THF  (cell)

912. metacyc:1.5.1.15-RXN (META47912)
   metacyc:NAD + metacyc:METHYLENE-THF -> metacyc:NADH + metacyc:5-10-METHENYL-THF  (cell)

913. metacyc:RXN-11935 (META47289)
   metacyc:OXYGEN-MOLECULE + metacyc:CPD-4124 + metacyc:NADH + metacyc:FERRICYTOCHROME-B5 -> metacyc:CPD-12911 + metacyc:FERROCYTOCHROME-B5 + metacyc:WATER + metacyc:NAD  (cell)

914. metacyc:RXN0-5408 (META45869)
   metacyc:D-MYO-INOSITOL-1-MONOPHOSPHATE + metacyc:WATER -> metacyc:MYO-INOSITOL + metacyc:Pi  (cell)

915. metacyc:2.7.8.11-RXN (META46225)
   metacyc:CDPDIACYLGLYCEROL + metacyc:MYO-INOSITOL -> metacyc:L-1-phosphatidyl-inositols + metacyc:CMP + metacyc:PROTON  (cell)

916. metacyc:RXN-10828 (META49471)
   metacyc:PROTON + metacyc:CPD-11740 -> metacyc:3-HYDROHYDROXYPHOSPHORYLPYRUVATE + metacyc:CARBON-DIOXIDE  (cell)

917. metacyc:NAPHTHOATE-SYN-RXN (META49476)
   metacyc:PROTON + metacyc:CPD-6972 -> metacyc:CPD-9925 + metacyc:WATER  (cell)

918. metacyc:NADPYROPHOSPHAT-RXN (META45903)
   metacyc:NAD + metacyc:WATER -> metacyc:NICOTINAMIDE_NUCLEOTIDE + metacyc:AMP + 2 metacyc:PROTON  (cell)

919. metacyc:MEVALONATE-KINASE-RXN (META49493)
   metacyc:ATP + metacyc:MEVALONATE <-> metacyc:ADP + metacyc:PROTON + metacyc:CPD-499  (cell)

920. metacyc:RXN-13185 (META49500)
   2 metacyc:ASCORBATE + metacyc:CPD1F-133 + 2 metacyc:PROTON <-> 2 metacyc:L-DEHYDRO-ASCORBATE + metacyc:CPD1F-130 + 2 metacyc:WATER  (cell)

921. metacyc:ADDALT-RXN (META46214)
   metacyc:DEOXYADENOSINE + metacyc:WATER -> metacyc:DEOXYINOSINE + metacyc:AMMONIA  (cell)

922. metacyc:DHLAXANAU-RXN (META46219)
   metacyc:12-DICHLOROETHANE + metacyc:WATER -> metacyc:PROTON + metacyc:CL- + metacyc:2-CHLOROETHANOL  (cell)

923. metacyc:2.5.1.64-RXN (META49528)
   metacyc:2-KETOGLUTARATE + metacyc:PROTON + metacyc:ISOCHORISMATE -> metacyc:CARBON-DIOXIDE + metacyc:CPD-9924  (cell)

924. metacyc:2.7.13.3-RXN (META49551)
   metacyc:Protein-Histidines + metacyc:ATP <-> metacyc:Protein-phospho-L-histidines + metacyc:PROTON + metacyc:ADP  (cell)

925. metacyc:RXN0-882 (META49660)
   metacyc:PROTON + 2 metacyc:Reduced-ferredoxins + metacyc:2C-METH-D-ERYTHRITOL-CYCLODIPHOSPHATE -> 2 metacyc:Oxidized-ferredoxins + metacyc:HYDROXY-METHYL-BUTENYL-DIP + metacyc:WATER  (cell)

926. metacyc:RXN-12399 (META46221)
   metacyc:CPD-13377 + metacyc:WATER -> metacyc:GALACTOSE + metacyc:CPD-13375  (cell)

927. metacyc:MALTODEXGLUCOSID-RXN (META46234)
   metacyc:WATER + metacyc:1-4-alpha-D-Glucan -> metacyc:ALPHA-GLUCOSE + metacyc:1-4-alpha-D-Glucan  (cell)

928. metacyc:BETAGALACTOSID-RXN (META46451)
   metacyc:LACTOSE + metacyc:WATER -> metacyc:GLC + metacyc:GALACTOSE  (cell)

929. metacyc:RXN-6321 (META46478)
   metacyc:5-10-METHENYL-THF + metacyc:WATER -> metacyc:5-FORMYL-THF + metacyc:PROTON  (cell)

930. metacyc:5-FORMYL-THF-CYCLO-LIGASE-RXN (META46195)
   metacyc:ATP + metacyc:5-FORMYL-THF -> metacyc:5-10-METHENYL-THF + metacyc:ADP + metacyc:Pi  (cell)

931. metacyc:DIACYLGLYKIN-RXN (META49929)
   metacyc:DIACYLGLYCEROL + metacyc:ATP <-> metacyc:L-PHOSPHATIDATE + metacyc:ADP + metacyc:PROTON  (cell)

932. metacyc:CARBOXYCYCLOHEXADIENYL-DEHYDRATASE-RXN (META49716)
   metacyc:PROTON + metacyc:CPD-659 -> metacyc:PHE + metacyc:WATER + metacyc:CARBON-DIOXIDE  (cell)

933. metacyc:RXN-12624 (META46562)
   metacyc:WATER + metacyc:Chitodextrins -> metacyc:CPD-13227  (cell)

934. metacyc:RXN-2425 (META46580)
   metacyc:TRANS-23-DEHYDROADIPYL-COA + metacyc:WATER -> metacyc:3-HYDROXYADIPYL-COA  (cell)

935. metacyc:RXN0-6513 (META47477)
   metacyc:3-HYDROXYADIPYL-COA <-> metacyc:WATER + metacyc:CPD0-2365  (cell)

936. metacyc:CYSTHIOCYS-RXN (META46617)
   metacyc:CYSTINE + metacyc:WATER <-> metacyc:PYRUVATE + metacyc:THIOCYSTEINE + metacyc:AMMONIUM  (cell)

937. metacyc:RXN-11338 (META46341)
   metacyc:ATP + metacyc:CPD-12302 + metacyc:AMMONIUM -> metacyc:AMP + metacyc:PROTON + metacyc:CPD-12295 + metacyc:PPI  (cell)

938. metacyc:2.1.1.19-RXN (META49718)
   metacyc:CPD-7670 + metacyc:5-METHYL-THF + metacyc:PROTON -> metacyc:TRIMETHYLSULFONIUM + metacyc:THF  (cell)

939. metacyc:RXN-4122 (META49750)
   metacyc:2R-HYDROPEROXY-FATTY-ACIDS + metacyc:PROTON -> metacyc:Fatty-Aldehydes + metacyc:WATER + metacyc:CARBON-DIOXIDE  (cell)

940. metacyc:RXN-5341 (META46749)
   metacyc:LINAMARIN + metacyc:WATER -> metacyc:2-HYDROXY-2-METHYLPROPANENITRILE + metacyc:GLC  (cell)

941. metacyc:RXN-7838 (META46828)
   metacyc:Cis-2-enoyl-CoAs + metacyc:WATER -> metacyc:D-3-HYDROXYACYL-COA  (cell)

942. metacyc:RXN-2141 (META46872)
   metacyc:ALPHA-MALTOSE + metacyc:WATER -> 2 metacyc:ALPHA-GLUCOSE  (cell)

943. metacyc:RXN-11902 (META46885)
   metacyc:MONO-VINYL-PROTOCHLOROPHYLLIDE-A + 2 metacyc:ATP + 2 metacyc:WATER + 2 metacyc:Reduced-ferredoxins -> 2 metacyc:ADP + 2 metacyc:Oxidized-ferredoxins + 2 metacyc:Pi + metacyc:CHLOROPHYLLIDE-A  (cell)

944. metacyc:RXN-9944 (META52274)
   2 metacyc:Reduced-ferredoxins + metacyc:Ox-Thioredoxin <-> 2 metacyc:Oxidized-ferredoxins + metacyc:Red-Thioredoxin  (cell)